A KEGG organism pathway
Organism: Chloracidobacterium validum (Prokaryotes > Bacteria > Acidobacteriota > Chloracidobacterium)
Derived from the reference map by orthology, which does not show that the pathway is active here.

## Reaction sequence 1
(1) ADP => dADP. dADP + Thioredoxin disulfide + H2O <=> Thioredoxin + ADP (R02017, EC 1.17.4.1). Catalysed by ribonucleoside-diphosphate reductase alpha chain: J8C06_14860; ribonucleoside-diphosphate reductase beta chain: J8C06_14865.
(2) dADP <=> dATP. ATP + dADP <=> ADP + dATP (R01137, EC 2.7.4.6). Catalysed by nucleoside-diphosphate kinase: ndk (J8C06_08925).
(3) New starting compound: GDP => dGDP. dGDP + Thioredoxin disulfide + H2O <=> GDP + Thioredoxin (R02019, EC 1.17.4.1). Catalysed by ribonucleoside-diphosphate reductase alpha chain: J8C06_14860; ribonucleoside-diphosphate reductase beta chain: J8C06_14865.
(4) dGDP <=> dGTP. ATP + dGDP <=> ADP + dGTP (R01857, EC 2.7.4.6). Catalysed by nucleoside-diphosphate kinase: ndk.
(5) New starting compound: CDP => dCDP. dCDP + Thioredoxin disulfide + H2O <=> Thioredoxin + CDP (R02024, EC 1.17.4.1). Catalysed by ribonucleoside-diphosphate reductase alpha chain: J8C06_14860; ribonucleoside-diphosphate reductase beta chain: J8C06_14865.
(6) dCDP <=> dCTP. ATP + dCDP <=> ADP + dCTP (R02326, EC 2.7.4.6). Catalysed by nucleoside-diphosphate kinase: ndk.
(7) New starting compound: UDP <=> dUDP. dUDP + Thioredoxin disulfide + H2O <=> Thioredoxin + UDP (R02018, EC 1.17.4.1). Catalysed by ribonucleoside-diphosphate reductase alpha chain: J8C06_14860; ribonucleoside-diphosphate reductase beta chain: J8C06_14865.
(8) dUDP <=> dUTP. ATP + dUDP <=> ADP + dUTP (R02331, EC 2.7.4.6). Catalysed by nucleoside-diphosphate kinase: ndk.

## Reaction sequence 2
(1) IMP => Xanthosine 5'-phosphate. IMP + NAD+ + H2O <=> Xanthosine 5'-phosphate + NADH + H+ (R01130, EC 1.1.1.205). Catalysed by IMP dehydrogenase: guaB (J8C06_08920).
(2) Xanthosine 5'-phosphate => GMP. ATP + Xanthosine 5'-phosphate + Ammonia <=> AMP + Diphosphate + GMP (R01230, EC 6.3.5.2). Catalysed by GMP synthase (glutamine-hydrolysing): J8C06_06920, guaA (J8C06_08825). Alternatively: ATP + Xanthosine 5'-phosphate + L-Glutamine + H2O <=> AMP + Diphosphate + GMP + L-Glutamate (R01231, EC 6.3.5.2). Catalysed by GMP synthase (glutamine-hydrolysing): J8C06_06920, guaA.
(3) GMP <=> GDP. ATP + GMP <=> ADP + GDP (R00332, EC 2.7.4.8). Catalysed by guanylate kinase: gmk (J8C06_08645).
(4) GDP <=> GTP. ATP + GDP <=> ADP + GTP (R00330, EC 2.7.4.6). Catalysed by nucleoside-diphosphate kinase: ndk.

## Reaction sequence 3
(1) UMP <=> UDP. ATP + UMP <=> ADP + UDP (R00158, EC 2.7.4.22). Catalysed by uridylate kinase: J8C06_09260.
(2) UDP <=> UTP. ATP + UDP <=> ADP + UTP (R00156, EC 2.7.4.6). Catalysed by nucleoside-diphosphate kinase: ndk.
(3) UTP => CTP. ATP + UTP + Ammonia <=> ADP + Orthophosphate + CTP (R00571, EC 6.3.4.2). Catalysed by CTP synthase: J8C06_11365. Alternatively: ATP + UTP + L-Glutamine + H2O <=> ADP + Orthophosphate + CTP + L-Glutamate (R00573, EC 6.3.4.2). Catalysed by CTP synthase: J8C06_11365.
(4) CTP <=> CDP. ATP + CDP <=> ADP + CTP (R00570, EC 2.7.4.6). Catalysed by nucleoside-diphosphate kinase: ndk.

## Reaction sequence 4
(1) IMP => N6-(1,2-Dicarboxyethyl)-AMP. GTP + IMP + L-Aspartate <=> GDP + Orthophosphate + N6-(1,2-Dicarboxyethyl)-AMP (R01135, EC 6.3.4.4). Catalysed by adenylosuccinate synthase: J8C06_14200.
(2) N6-(1,2-Dicarboxyethyl)-AMP => AMP. N6-(1,2-Dicarboxyethyl)-AMP <=> Fumarate + AMP (R01083, EC 4.3.2.2). Catalysed by adenylosuccinate lyase: J8C06_05470.
(3) AMP <=> ADP. ATP + AMP <=> 2 ADP (R00127, EC 2.7.4.3). Catalysed by adenylate kinase: J8C06_03350.
(4) ADP <=> ATP. ATP + NDP <=> ADP + Nucleoside triphosphate (R00331, EC 2.7.4.6). Catalysed by nucleoside-diphosphate kinase: ndk.

## Reaction sequence 5 (genes listed for only part of it)
(1) UDP <=> dUDP. Reaction R02018 (J8C06_14860, J8C06_14865), as in step 7 of reaction sequence 1.
(2) dUDP <=> dUTP. Reaction R02331 (ndk), as in step 8 of reaction sequence 1.
(3) dUTP => dUMP. Reaction R02100. No gene is listed for this step.
(4) dUMP => dTMP. Reaction R02101 or R06613. No gene is listed for this step.
(5) dTMP => dTDP. ATP + dTMP <=> ADP + dTDP (R02094, EC 2.7.4.9). Catalysed by dTMP kinase: J8C06_10150, J8C06_10155.
(6) dTDP <=> dTTP. ATP + dTDP <=> ADP + dTTP (R02093, EC 2.7.4.6). Catalysed by nucleoside-diphosphate kinase: ndk.

## Reaction sequence 6 (genes listed for only part of it)
(1) AMP => IMP. Reaction R00181. No gene is listed for this step.
(2) IMP => Inosine. IMP + H2O <=> Inosine + Orthophosphate (R01126, EC 3.1.3.5). Catalysed by 5'-nucleotidase: J8C06_13890; 5'/3'-nucleotidase: surE (J8C06_04400).
(3) From the substrate of step 1: AMP => Adenosine. AMP + H2O <=> Adenosine + Orthophosphate (R00183, EC 3.1.3.5). Catalysed by 5'-nucleotidase: J8C06_13890; 5'/3'-nucleotidase: surE.
(4) Adenosine => Inosine. Adenosine + H2O <=> Inosine + Ammonia (R01560, EC 3.5.4.4). Catalysed by purine-nucleoside/S-methyl-5'-thioadenosine phosphorylase / adenosine deaminase: pgeF (J8C06_04840).
(5) Inosine <=> Hypoxanthine. Inosine + Orthophosphate <=> Hypoxanthine + alpha-D-Ribose 1-phosphate (R01863, EC 2.4.2.1). Catalysed by purine-nucleoside phosphorylase: J8C06_04610; purine-nucleoside/S-methyl-5'-thioadenosine phosphorylase / adenosine deaminase: pgeF.
(6) Hypoxanthine => Xanthine. Reaction R01768 or R01769. No gene is listed for this step.
(7) Xanthine => Urate. Reaction R02103 or R02107. No gene is listed for this step.

## Reaction sequence 7 (genes listed for only part of it)
(1) GMP => Guanosine. GMP + H2O <=> Guanosine + Orthophosphate (R01227, EC 3.1.3.5). Catalysed by 5'-nucleotidase: J8C06_13890; 5'/3'-nucleotidase: surE.
(2) Guanosine <=> Guanine. Guanosine + Orthophosphate <=> Guanine + alpha-D-Ribose 1-phosphate (R02147, EC 2.4.2.1). Catalysed by purine-nucleoside phosphorylase: J8C06_04610; purine-nucleoside/S-methyl-5'-thioadenosine phosphorylase / adenosine deaminase: pgeF.
(3) Guanine => Xanthine. Reaction R01676. No gene is listed for this step.
(4) Xanthine => Urate. Reaction R02103 or R02107. No gene is listed for this step.

## Further reactions
* Adenine <=> AMP. AMP + Diphosphate <=> Adenine + 5-Phospho-alpha-D-ribose 1-diphosphate (R00190, EC 2.4.2.7). Catalysed by adenine phosphoribosyltransferase: J8C06_12590.
* Hypoxanthine => IMP. IMP + Diphosphate <=> Hypoxanthine + 5-Phospho-alpha-D-ribose 1-diphosphate (R01132, EC 2.4.2.8). Catalysed by hypoxanthine phosphoribosyltransferase: hpt (J8C06_09425).
* dGMP => Deoxyguanosine. dGMP + H2O <=> Deoxyguanosine + Orthophosphate (R01968, EC 3.1.3.5). Catalysed by 5'-nucleotidase: J8C06_13890; 5'/3'-nucleotidase: surE.
* Deoxyguanosine <=> Guanine. Deoxyguanosine + Orthophosphate <=> Guanine + 2-Deoxy-D-ribose 1-phosphate (R01969, EC 2.4.2.1). Catalysed by purine-nucleoside phosphorylase: J8C06_04610.
* Guanine => GMP. GMP + Diphosphate <=> Guanine + 5-Phospho-alpha-D-ribose 1-diphosphate (R01229, EC 2.4.2.8). Catalysed by hypoxanthine phosphoribosyltransferase: hpt.
* dGMP <=> dGDP. ATP + dGMP <=> ADP + dGDP (R02090, EC 2.7.4.8). Catalysed by guanylate kinase: gmk.
* Uracil => UMP. UMP + Diphosphate <=> Uracil + 5-Phospho-alpha-D-ribose 1-diphosphate (R00966, EC 2.4.2.9). Catalysed by pyrimidine operon attenuation protein / uracil phosphoribosyltransferase: pyrR (J8C06_00350).
* UMP => Uridine. UMP + H2O <=> Uridine + Orthophosphate (R00963, EC 3.1.3.5). Catalysed by 5'-nucleotidase: J8C06_13890; 5'/3'-nucleotidase: surE.
* Uridine <=> Uracil. Uridine + Orthophosphate <=> Uracil + alpha-D-Ribose 1-phosphate (R01876, EC 2.4.2.2). Catalysed by pyrimidine-nucleoside phosphorylase: J8C06_07685.
* CMP => Cytidine. CMP + H2O <=> Cytidine + Orthophosphate (R00511, EC 3.1.3.5). Catalysed by 5'-nucleotidase: J8C06_13890; 5'/3'-nucleotidase: surE.
* CMP <=> CDP. ATP + CMP <=> ADP + CDP (R00512, EC 2.7.4.25). Catalysed by CMP/dCMP kinase: J8C06_08350.
* Cytidine => Uridine. Cytidine + H2O <=> Uridine + Ammonia (R01878, EC 3.5.4.5). Catalysed by cytidine deaminase: cdd (J8C06_00490).
* Cytidine <=> Cytosine. Cytidine + Orthophosphate <=> Cytosine + alpha-D-Ribose 1-phosphate (R02296, EC 2.4.2.2). Catalysed by pyrimidine-nucleoside phosphorylase: J8C06_07685.
* dUMP => dUDP. ATP + dUMP <=> ADP + dUDP (R02098, EC 2.7.4.9). Catalysed by dTMP kinase: J8C06_10150, J8C06_10155.
* dUMP => Deoxyuridine. dUMP + H2O <=> Deoxyuridine + Orthophosphate (R02102, EC 3.1.3.5). Catalysed by 5'-nucleotidase: J8C06_13890; 5'/3'-nucleotidase: surE.
* Deoxyuridine => dUMP. ATP + Deoxyuridine <=> ADP + dUMP (R02099, EC 2.7.1.21). Catalysed by thymidine kinase: J8C06_06630.
* dCMP => Deoxycytidine. dCMP + H2O <=> Deoxycytidine + Orthophosphate (R01664, EC 3.1.3.5). Catalysed by 5'-nucleotidase: J8C06_13890; 5'/3'-nucleotidase: surE.
* dCMP <=> dCDP. ATP + dCMP <=> ADP + dCDP (R01665, EC 2.7.4.25). Catalysed by CMP/dCMP kinase: J8C06_08350.
* Deoxycytidine => Deoxyuridine. Deoxycytidine + H2O <=> Deoxyuridine + Ammonia (R02485, EC 3.5.4.5). Catalysed by cytidine deaminase: cdd.
* dCTP => dUTP. dCTP + H2O <=> dUTP + Ammonia (R02325, EC 3.5.4.13). Catalysed by dCTP deaminase: J8C06_01425.
* dTMP => Thymidine. dTMP + H2O <=> Thymidine + Orthophosphate (R01569, EC 3.1.3.5). Catalysed by 5'-nucleotidase: J8C06_13890; 5'/3'-nucleotidase: surE.
* Thymidine => dTMP. ATP + Thymidine <=> ADP + dTMP (R01567, EC 2.7.1.21). Catalysed by thymidine kinase: J8C06_06630.
* Thymidine <=> Thymine. Thymidine + Orthophosphate <=> Thymine + 2-Deoxy-D-ribose 1-phosphate (R01570, EC 2.4.2.2). Catalysed by pyrimidine-nucleoside phosphorylase: J8C06_07685.
* dTTP => dTMP. dTTP + H2O <=> dTMP + Diphosphate (R11323, EC 3.6.1.9, 3.6.1.-). Catalysed by nucleoside triphosphate diphosphatase: mazG (J8C06_06775); nucleoside triphosphate pyrophosphatase: maf (J8C06_04765).
* Adenosine <=> Adenine. Adenosine + Orthophosphate <=> Adenine + alpha-D-Ribose 1-phosphate (R01561, EC 2.4.2.1). Catalysed by purine-nucleoside phosphorylase: J8C06_04610; purine-nucleoside/S-methyl-5'-thioadenosine phosphorylase / adenosine deaminase: pgeF.
* Xanthine => Xanthosine 5'-phosphate. Xanthosine 5'-phosphate + Diphosphate <=> Xanthine + 5-Phospho-alpha-D-ribose 1-diphosphate (R02142, EC 2.4.2.8). Catalysed by hypoxanthine phosphoribosyltransferase: hpt.
* Xanthosine 5'-phosphate => Xanthosine. Xanthosine 5'-phosphate + H2O <=> Xanthosine + Orthophosphate (R02719, EC 3.1.3.5). Catalysed by 5'-nucleotidase: J8C06_13890; 5'/3'-nucleotidase: surE.
* Xanthosine <=> Xanthine. Xanthosine + Orthophosphate <=> Xanthine + alpha-D-Ribose 1-phosphate (R02297, EC 2.4.2.1). Catalysed by purine-nucleoside phosphorylase: J8C06_04610.
* ATP => AMP. ATP + H2O <=> AMP + Diphosphate (R00087, EC 3.6.1.9). Catalysed by nucleoside triphosphate diphosphatase: mazG.
* ATP => dATP. ATP + Formate <=> dATP + CO2 + H2O (R11634, EC 1.1.98.6). Catalysed by ribonucleoside-triphosphate reductase (formate): J8C06_01295.
* GTP => GMP. GTP + H2O <=> GMP + Diphosphate (R00426, EC 3.6.1.9). Catalysed by nucleoside triphosphate diphosphatase: mazG.
* GTP => dGTP. GTP + Formate <=> dGTP + CO2 + H2O (R11633, EC 1.1.98.6). Catalysed by ribonucleoside-triphosphate reductase (formate): J8C06_01295.
* UTP => UMP. UTP + H2O <=> UMP + Diphosphate (R00662, EC 3.6.1.9, 3.6.1.-). Catalysed by nucleoside triphosphate diphosphatase: mazG; nucleoside triphosphate pyrophosphatase: maf.
* UTP => dUTP. UTP + Formate <=> dUTP + CO2 + H2O (R11635, EC 1.1.98.6). Catalysed by ribonucleoside-triphosphate reductase (formate): J8C06_01295.
* CTP => CMP. CTP + H2O <=> CMP + Diphosphate (R00515, EC 3.6.1.9, 3.6.1.-). Catalysed by nucleoside triphosphate diphosphatase: mazG; nucleoside triphosphate pyrophosphatase: maf.
* CTP => dCTP. CTP + Formate <=> dCTP + CO2 + H2O (R11636, EC 1.1.98.6). Catalysed by ribonucleoside-triphosphate reductase (formate): J8C06_01295.
* XTP => Xanthosine 5'-phosphate. XTP + H2O <=> Xanthosine 5'-phosphate + Diphosphate (R02720, EC 3.6.1.66). Catalysed by XTP/dITP diphosphohydrolase: rdgB (J8C06_11075).
* dIDP <=> dITP. ATP + dIDP <=> ADP + dITP (R03530, EC 2.7.4.6). Catalysed by nucleoside-diphosphate kinase: ndk.
* dITP => 2'-Deoxyinosine 5'-phosphate. dITP + H2O <=> 2'-Deoxyinosine 5'-phosphate + Diphosphate (R03531, EC 3.6.1.66). Catalysed by XTP/dITP diphosphohydrolase: rdgB.
* 2'-Deoxyinosine 5'-phosphate => Deoxyinosine. 2'-Deoxyinosine 5'-phosphate + H2O <=> Deoxyinosine + Orthophosphate (R12958, EC 3.1.3.5). Catalysed by 5'-nucleotidase: J8C06_13890; 5'/3'-nucleotidase: surE.
* Deoxyinosine <=> Hypoxanthine. Deoxyinosine + Orthophosphate <=> Hypoxanthine + 2-Deoxy-D-ribose 1-phosphate (R02748, EC 2.4.2.1). Catalysed by purine-nucleoside phosphorylase: J8C06_04610.
* IDP <=> ITP. ATP + IDP <=> ADP + ITP (R00722, EC 2.7.4.6). Catalysed by nucleoside-diphosphate kinase: ndk.
* dAMP <=> dADP. ATP + dAMP <=> ADP + dADP (R01547, EC 2.7.4.3). Catalysed by adenylate kinase: J8C06_03350.
* dAMP => Deoxyadenosine. dAMP + H2O <=> Deoxyadenosine + Orthophosphate (R02088, EC 3.1.3.5). Catalysed by 5'-nucleotidase: J8C06_13890; 5'/3'-nucleotidase: surE.
* Deoxyadenosine <=> Adenine. Deoxyadenosine + Orthophosphate <=> Adenine + 2-Deoxy-D-ribose 1-phosphate (R02557, EC 2.4.2.1). Catalysed by purine-nucleoside phosphorylase: J8C06_04610.

Name of this pathway: Nucleotide metabolism - Chloracidobacterium validum
KEGG pathway cvl01232
Class: Pathway map

## Modules complete in this genome
* Adenine ribonucleotide biosynthesis, IMP => ADP,ATP (M00049)
* Guanine ribonucleotide biosynthesis, IMP => GDP,GTP (M00050)
* Pyrimidine ribonucleotide biosynthesis, UMP => UDP/UTP,CDP/CTP (M00052)
* Deoxyribonucleotide biosynthesis, ADP/GDP/CDP/UDP => dATP/dGTP/dCTP/dUTP (M00053)
